Heme synthesis in Clostridium perfringens ATCC 13124
Subsystem of AGORA 1.03 Clostridium perfringens ATCC 13124, a genome-scale metabolic model of Clostridium perfringens ATCC 13124. It holds 8 reactions and 5 genes.

1. glutamate-1-semialdehyde aminotransferase, EC 5.4.3.8
   L-Glutamate 1-semialdehyde <=> 5-Amino-4-oxopentanoate  (cytosol)
   Genes: g.203.peg.744

2. Porphobilinogen Synthase, EC 4.2.1.24
   2 5-Amino-4-oxopentanoate => 2 H2O + H+ + Porphobilinogen  (cytosol)
   Genes: g.203.peg.197

3. Hydroxymethylbilane Synthase, EC 2.5.1.61, 4.3.1.8
   H2O + 4 Porphobilinogen => Hydroxymethylbilane + 4 Ammonium  (cytosol)
   Genes: g.203.peg.429

4. Uroporphyrinogen-Iii Synthase, EC 4.2.1.75
   Hydroxymethylbilane => H2O + Uroporphyrinogen III  (cytosol)
   Genes: g.203.peg.26

5. Uroporphyrinogen Decarboxylase (Uroporphyrinogen Iii), EC 4.1.1.37
   4 H+ + Uroporphyrinogen III => 4 CO2 + Coproporphyrinogen III  (cytosol)

6. Coproporphyrinogen Oxidase (O2 Required), EC 1.3.3.3
   Coproporphyrinogen III + 2 H+ + O2 => 2 CO2 + 2 H2O + Protoporphyrinogen IX  (cytosol)
   Genes: g.203.peg.1086

7. protoporphyrin hydrolase
   3 O2 + 2 Protoporphyrinogen IX => 6 H2O + 2 Protoporphyrin  (cytosol)

8. Ferrochelatase, Cytosol
   Fe2+ + Protoporphyrin => 2 H+ + Protoheme  (cytosol)

Genes: g.203.peg.1086, g.203.peg.744, g.203.peg.429, g.203.peg.197, g.203.peg.26